502393.12 (emmamglass/ProbioticsAndWomensHealth): Reactions with no subsystem
Organism: Gemelliphila asaccharolytica
81 reactions and 61 genes.
The model names genes by KEGG entries, such as gha:NCTC10459_01108. These are probably homologs, not this organism's own genes.

- tRNA uridine + C15812 + ATP <=> tRNA containing s2U + AMP + C15811 + PPi in the cytosol. [enzyme]-S-sulfanylcysteine:tRNA-uridine sulfurtransferase(ATP-hydrolysing) (EC 2.8.1.4), encoded by gha:NCTC10459_01108.
- 2-Propyn-1-al + H2O + NAD <=> Propynoate + NADH + 2 H+ in the cytosol. 2-Propyn-1-al:NAD+ oxidoreductase (EC 1.2.1.3), encoded by dho:Dia5BBH33_15200.
- 3alpha,7alpha-Dihydroxy-5beta-cholestan-26-al + H2O + NAD <=> 3alpha,7alpha-Dihydroxy-5beta-cholestanate + NADH + 2 H+ in the cytosol. 3alpha,7alpha-Dihydroxy-5beta-cholestan-26-al:NAD+ oxidoreductase (EC 1.2.1.3), encoded by dho:Dia5BBH33_15200.
- Base Q + tRNA guanine <=> tRNA queuine + Guanine in the cytosol. tRNA-guanine:queuine tRNA-ribosyltransferase (EC 2.4.2.29), encoded by psf:PSE_3210 or gsa:FOC50_01160.
- NAD + 4-(Phosphonooxy)-threonine => NADH + CO2 + 3-Amino-2-oxopropyl phosphate in the cytosol. 4-(phosphonooxy)threonine:NAD oxidoreductase (EC 1.1.1.262), encoded by rhj:HZY79_12550.
- Adenylylselenate + ATP <=> 3'-Phosphoadenylylselenate + ADP + H+ in the cytosol. ATP:adenylylsulfate 3'-phosphotransferase (EC 2.7.1.25), encoded by gur:Gura_3828 or ahu:A6A40_03165 or pcay:FRD00_13355 or bvl:BF3285c1_0489 or xau:Xaut_1400 or pep:AQ505_01895.
- dTDPglucose <=> dTDP-galactose in the cytosol. dTDPglucose 4-epimerase (EC 5.1.3.2), encoded by got:AXE85_00135.
- Selenomethionine + H2O + ATP <=> Se-Adenosylselenomethionine + Phosphate + PPi + H+ in the cytosol. Atp:L-Selenomethione S-Adenosyltransferase (EC 2.5.1.6), encoded by gsa:FOC50_02355 or absi:A9CBEGH2_04770.
- N-Acetylmuramoyl-Ala + H2O <=> N-Acetyl-D-muramoate + L-Alanine in the cytosol. N-Acetylmuramoyl-Ala amidohydrolase (EC 3.5.1.28), encoded by spv:SPH_2087 or std:SPPN_05425 or gmo:NCTC11323_01282 or got:AXE85_03085 or bmet:BMMGA3_02310 or soi:I872_06310 or bcy:Bcer98_3449 or gmo:NCTC11323_00680 or lys:LBYS11_15145 or geq:CG018_04855 or ssa:SSA_0257.
- 0.05 L-Histidine + 0.5 L-Isoleucine + 0.5 L-Leucine + 0.05 L-Tryptophan + 0.5 L-Valine + 0.5 L-Alanine + 0.25 L-Arginine + 0.5 L-Asparagine + 0.5 L-Aspartate + 0.05 L-Cysteine + 0.25 L-Glutamine + 0.5 L-Glutamate + 0.5 Glycine + 0.5 L-Lysine + 0.25 L-Methionine + 0.5 L-Phenylalanine + 0.25 L-Proline + 0.5 L-Serine + 0.5 L-Threonine + 0.25 L-Tyrosine + H2O + 20 ATP => Protein biosynthesis + 20 ADP + 20 Phosphate in the cytosol. Protein biosynthesis, no gene assigned.
- 0.4 Protein biosynthesis + 0.15 RNA transcription + 0.05 DNA replication + 0.05 Lipid + 0.2 Cell Wall polymer + 0.2 Cofactor Pool + 20 H2O + 20 ATP => Biomass + 20 ADP + 20 Phosphate in the cytosol. Biomass Reaction, no gene assigned.
- Cobalt-precorrin 6B + 2 S-Adenosyl-L-methionine <=> Cobalt-precorrin 8 + CO2 + 2 S-Adenosyl-homocysteine + H+ in the cytosol. precorrin-6Y C5,15-methyltransferase (decarboxylating) (EC 2.1.1.132), encoded by mel:Metbo_0988 or mjh:JH146_1437.
- 2 GTP <=> cdiGMP + 2 PPi + 2 H+ in the cytosol. Pled (EC 2.7.7.65), encoded by cck:Ccar_06880 or dau:Daud_0377 or elim:B2M23_04980 or sphy:CHN51_07405 or nam:NAMH_1049.
- H2O + Adenosine 3-5-bisphosphate => Phosphate + AMP in the cytosol. 3'(2'),5'-BISPHOSPHATE-NUCLEOTIDASE-RXN (EC 3.1.3.7), encoded by psez:HME7025_00626 or dal:Dalk_2742 or gmo:NCTC11323_00446 or rgn:RGna_04375 or kst:KSMBR1_2007.
- tRNA with a 3' cytidine + CTP <=> tRNA with a 3' CC + PPi + H+ in the cytosol. CTP:tRNA cytidylyltransferase (EC 2.7.7.72), encoded by gsa:FOC50_08160 or bpf:BpOF4_02070 or jpo:G7058_11125.
- tRNA with a 3' CC + ATP <=> tRNA with a 3' CCA end + PPi + H+ in the cytosol. ATP:tRNA adenylyltransferase (EC 2.7.7.72), encoded by gsa:FOC50_08160 or bpf:BpOF4_02070 or jpo:G7058_11125.
- NAD + Dihydrolipoamide <=> Lipoamide + NADH + H+ in the cytosol. Dihydrolipoamide Dehydrogenase (EC 1.8.1.4), encoded by tte:TTE1674 or gsa:FOC50_05850.
- Pyruvate + H+ + Lipoamide => CO2 + S-Acetyldihydrolipoamide in the cytosol. PYRUVATEDECARB-RXN (EC 1.2.4.1), encoded by got:AXE85_07645 or gsa:FOC50_05835.
- 14 Farnesylfarnesylgeraniol + 37 1-4-Dihydroxy-2-naphthoate <=> 27 CO2 + 14 PPi + 135 H+ + 47 2dmmq7 in the cytosol. R05617_c, encoded by gmo:NCTC11323_00292 or gha:NCTC10459_00325.
- Purine + Ribose 1-phosphate => Nebularine + Phosphate in the cytosol. Purine-Nucleoside:Phosphate Ribosyltransferase (EC 2.4.2.1), encoded by got:AXE85_07610 or got:AXE85_07025.
- O-Acetyl-L-serine + H2S2O3 + trdrd <=> Acetate + H+ + Sulfite + L-Cysteine + trdox in the cytosol. O3-Acetyl-L-serine acetate-lyase (adding hydrogen sulfide) (EC 2.5.1.47, 2.5.1.49), encoded by apr:Apre_0955.
- 3 H2O + NADP + H2S <=> NADPH + 5 H+ + Sulfite in the cytosol. Hydrogen Sulfide Nadp Oxidoreductase, encoded by buc:BU428.
- APS + trdrd <=> AMP + H+ + Sulfite + trdox in the cytosol. Amp,Sulfite:Thioredoxin-Disulfide Oxidoreductase(Adenosine-5'-Phosphosulfate-Forming) (EC 1.8.4.10), no gene assigned.
- N-Acetyl-beta-D-glucosamine + ATP <=> 2-acetamido-2-deoxy-1-O-phosphonato-alpha-D-glucopyranose + ADP + H+ in the cytosol. ATP:N-acetyl-D-glucosamine 1-phosphotransferase (EC 2.7.1.162), encoded by sgn:SGRA_0649 or rva:Rvan_3095.
- NADP + 6-O-phosphonato-alpha-D-glucopyranose <=> NADPH + H+ + 6-phospho-D-glucono-1-5-lactone in the cytosol. Glucose 6-Phosphate Dehydrogenase (G6P-A) (EC 1.1.1.49), encoded by gsa:FOC50_02760.
- 4-Carboxy-4-hydroxy-2-oxoadipate <=> 4-Carboxy-2-oxo-3-hexenedioate + H2O in the cytosol. 4-Carboxy-4-hydroxy-2-oxoadipate hydro-lyase (EC 4.2.1.80), encoded by ebw:BWG_0239.
- Monocarboxylic acid amide + H2O <=> Carboxylic acid + NH3 in the cytosol. Monocarboxylic acid amide amidohydrolase (EC 3.5.1.4), encoded by vei:Veis_0353 or whe:EFA59_00370 or lagg:B0E33_10030.
- CO2 + H+ + Succinyl-CoA + Reducedferredoxin <=> CoA + 2-Oxoglutarate + Oxidizedferredoxin in the cytosol. 2-oxoglutarate synthase (EC 1.2.7.3), encoded by gmo:NCTC11323_00409 or got:AXE85_06245.
- (2Z,6Z,10Z,14Z,18Z,22Z,26Z,30Z,34E,38E)-3,7,11,15,19,23,27,31,35,39,43-undecamethyltetratetraconta-2,6,10,14,18,22,26,30,34,38,42-undecaen-1-yl phosphate + UDP-glucose <=> alpha-D-Glucopyranosyl-diphospho-ditrans,octacis-undecaprenol + UMP in the cytosol. UDP-glucose:ditrans,octacis-undecaprenyl-phosphate glucose phosphotransferase (EC 2.7.8.31), encoded by hmu:Hmuk_1450.
- CDP-1,2-ditetradecanoylglycerol + H2O <=> 1,2-ditetradecanoyl-sn-glycerol 3-phosphate + CMP + H+ in the cytosol. CDP-Diacylglycerol pyrophostatase (n-C14:0) (EC 3.6.1.26), no gene assigned.
- H2O + 1,2-ditetradecanoyl-sn-glycerol 3-phosphate <=> H+ + Myristic acid + 2-tetradecanoyl-sn-glycerol 3-phosphate in the cytosol. Phospholipase A1 (phosphatidate, n-C14:0) (periplasm) (EC 3.1.1.32), no gene assigned.
- 2-tetradecanoyl-sn-glycerol 3-phosphate + H2O <=> Myristic acid + 2 H+ + Glycerol-3-phosphate in the cytosol. Lysophospholipase L2 (2-acylglycerophosphotidate, n-C14:0) (EC 3.1.1.5), no gene assigned.
- Glycerol-3-phosphate + CDP-1,2-ditetradecanoylglycerol <=> Phosphatidylglycerophosphate ditetradecanoyl + CMP in the cytosol. Phosphatidylglycerol synthase (n-C14:0) (EC 2.7.8.5), no gene assigned.
- 0.005 Phosphatidylglycerophosphate dihexadecanoyl + 0.005 Diglucosyl-1,2 dipalmitoylglycerol + 0.005 Diglucosyl-1,2 dimyristoylglycerol + 0.005 Monoglucosyl-1,2 dipalmitoylglycerol + 0.005 Monoglucosyl-1,2 dimyristoylglycerol + 0.005 Phosphatidylglycerophosphate ditetradecanoyl + 0.005 Phosphatidylglycerol dioctadecanoyl => Lipid in the cytosol. Lipid composition, no gene assigned.
- H2O + 2-hexadecanoyl-sn-glycerol 3-phosphate <=> 2 H+ + Glycerol-3-phosphate + Palmitate in the cytosol. Lysophospholipase L2 (2-acylglycerophosphotidate, n-C16:0) (EC 3.1.1.5), no gene assigned.
- CDP-1,2-dihexadecanoylglycerol + Glycerol-3-phosphate <=> CMP + Phosphatidylglycerophosphate dihexadecanoyl in the cytosol. Phosphatidylglycerol synthase (n-C16:0) (EC 2.7.8.5), no gene assigned.
- H2O + 2-octadecanoyl-sn-glycerol 3-phosphate <=> 2 H+ + Glycerol-3-phosphate + ocdca in the cytosol. Lysophospholipase L2 (2-acylglycerophosphotidate, n-C18:0) (EC 3.1.1.5), no gene assigned.
- H2O + 1,2-dioctadecanoyl-sn-glycerol 3-phosphate <=> 2-octadecanoyl-sn-glycerol 3-phosphate + H+ + ocdca in the cytosol. Phospholipase A1 (phosphatidate, n-C18:0) (periplasm) (EC 3.1.1.32), no gene assigned.
- NADH + O2 + H+ + ocdca <=> 2 H2O + NAD + octadecenoate in the cytosol. (18:1) Desaturase (EC 1.14.99.-), no gene assigned.
- 8 Malonyl-CoA + 15 NADPH + Acetyl-CoA + 22 H+ <=> octadecenoate + 7 H2O + 15 NADP + 9 CoA + 8 CO2 in the cytosol. b-ketoacyl synthetase (n-C18:1), no gene assigned.
- 1,2-dihexadecanoyl-sn-glycerol 3-phosphate + H2O <=> 2-hexadecanoyl-sn-glycerol 3-phosphate + H+ + Palmitate in the cytosol. Phospholipase A1 (phosphatidate, n-C16:0) (periplasm) (EC 3.1.1.32), no gene assigned.
- 2 NADPH + 3 H+ + Malonyl-CoA + Myristic acid => H2O + 2 NADP + CoA + CO2 + Palmitate in the cytosol. fatty acid synthase (n-C16:0), no gene assigned.
- ATP + 1,2-Diacyl-sn-glycerol ditetradecanoyl <=> ADP + 1,2-ditetradecanoyl-sn-glycerol 3-phosphate in the cytosol. diacylglycerol kinase (n-C14:0) (EC 2.7.1.107), no gene assigned.
- Undecaprenyl-diphospho-N-acetylmuramoyl-(N-acetylglucosamine)-L-alanyl-gamma-D-glutamyl-L-lysyl-D-alanyl-D-alanine + Undecaprenyl-diphospho-N-acetylmuramoyl--N-acetylglucosamine-L-ala-D-glu-meso-2-6-diaminopimeloyl-D-ala-D-ala + 4 ATP + H2O => generic peptidoglycan (mass) + Bactoprenyl diphosphate + 0.5 D-Alanine + 4 ADP + 4 Phosphate in the cytosol. Peptidoglycan synthesis, no gene assigned.
- H2O + UDPMurAc(oyl-L-Ala-D-gamma-Glu-L-Lys-D-Ala-D-Ala) <=> UDP-N-acetylmuramoyl-L-alanyl-D-glutamyl-L-lysyl-D-alanine + D-Alanine in the cytosol. UDP-N-acetylmuramoyl-L-alanyl-gamma-D-glutamyl-L-lysyl-D-alanyl-D-alanine carboxypeptidase, no gene assigned.
- H2O + UDP-N-acetylmuramoyl-L-alanyl-D-glutamyl-L-lysyl-D-alanyl-D-alanine <=> UDP-N-acetylmuramoyl-L-alanyl-D-glutamyl-L-lysyl-D-alanine + D-Alanine in the cytosol. Udp-N-Acetylmuramoyl-L-Alanyl-Gamma-D-Glutamyl-L-Lysyl-D-Alanyl-D-Alanine Carboxypeptidase (EC 3.4.17.8), no gene assigned.
- 0.05 Teichoic acid + 1.5 generic peptidoglycan (mass) => Cell Wall polymer in the cytosol. Gram positive cell wall biosynthesis, no gene assigned.
- UTP + Mevalonic acid <=> UDP + H+ + 5-phosphomevalonate in the cytosol. mevalonate kinase (utp), no gene assigned.
- N-Acetyl-beta-D-mannosaminyl-1,4-N-acetyl-D- glucosaminyldiphosphoundecaprenol + CDPglycerol => Teichoic acid + CMP in the cytosol. Teichoic acid biosynthesis, no gene assigned.
- 2-Aceto-2-hydroxybutanoate + NADPH + H+ <=> 3MOP + H2O + NADP in the cytosol. Lumped Isoleucine Synthesis (EC 1.1.1.86, 4.2.1.9), no gene assigned.
- L-Phenylalanine + 3MOP <=> Phenylpyruvate + L-Isoleucine in the cytosol. Aminotransferase, no gene assigned.
- CoA + Phenylpyruvate + 2 ferredoxin (oxidized) 2[4Fe-4S] <=> CO2 + H+ + Phenylacetyl-CoA + 2 ferredoxin (reduced) 2[4Fe-4S] in the cytosol. indolepyruvate ferredoxin oxidoreductase (phenylpyvurate), no gene assigned.
- O2 + Phenylacetyl-CoA + H2 <=> 1,2-Dihydroxy-1,2-dihydrophenylacetyl-CoA in the cytosol. Phenylacetyl-CoA oxygenase/reductase, no gene assigned.
- 1,2-Dihydroxy-1,2-dihydrophenylacetyl-CoA + 2 H2O + CoA <=> Acetyl-CoA + H+ + (3S)-3-Hydroxyadipyl-CoA + H2 in the cytosol. 1,2-Dihydroxy-1,2-dihydrophenylacetyl-CoA Hydratase/Isomerase/Ketothiolase complex, no gene assigned.
- L-2-Amino-4-(hydroxymethylphosphinyl)butanoate + Acetyl-CoA <=> N-Acetylphinothricin + CoA + H+ in the cytosol. acetyl-CoA:phosphinothricin N-acetyltransferase (EC 2.3.1.183), encoded by strc:AA958_19955.
- 8 FADH2 + 8 NADH + PPi + AMP + 9 Acetyl-CoA + 9 H+ => 8 H2O + ATP + 8 NAD + 9 CoA + 8 FAD + ocdca in the cytosol. Fatty acid oxidation (octadecanoate), no gene assigned.
- 6 NADH + PPi + AMP + 7 Acetyl-CoA + 7 H+ + 6 FADH2 => 6 H2O + ATP + 6 NAD + 7 CoA + 6 FAD + Myristic acid in the cytosol. Fatty acid oxidation (tetradecanoate), no gene assigned.
- 0.005 BIOT + 0.005 Mn2+ + 0.005 PAN + 0.005 Pyridoxol + 0.005 Folate + 0.005 Nicotinamide + 0.005 ABEE + 0.005 Riboflavin + 0.005 Thiamin + 0.005 Co2+ + 0.005 Mg + 0.005 Na+ + 0.005 Ca2+ + 0.005 Fe2+ + 0.005 K+ + 0.005 Cl- + 0.005 Acetyl-CoA + 0.0005 CoA + 0.0005 FAD + 0.005 NAD + 0.005 NADH + 0.005 NADP + 0.005 NADPH + 0.005 ATP + 0.005 ADP + 0.5 Phosphate + 0.005 PPi + 0.005 GTP + 0.005 GDP => Cofactor Pool in the cytosol. Cofactor Pool, no gene assigned.
- H2O + 7 ATP + 14 NADPH + 8 Acetyl-CoA + 6 H+ => 14 NADP + 7 ADP + 7 Phosphate + 8 CoA + Palmitate in the cytosol. FA_Synth, no gene assigned.
- 8 ferredoxin (reduced) 2[4Fe-4S] + 32 H2O + 32 ATP + N2 <=> 8 ferredoxin (oxidized) 2[4Fe-4S] + 32 ADP + 32 Phosphate + 2 NH3 + 22 H+ + H2 in the cytosol. nitrogenase, no gene assigned.
- 40 H2O + 40 ATP + N2 + 12 Reduced-ferredoxins <=> 40 ADP + 40 Phosphate + 2 NH3 + 26 H+ + 3 H2 + 12 Oxidized-ferredoxins in the cytosol. rxn41598_c (EC 1.18.6.2), no gene assigned.
- 3 Reduced-flavodoxins + 4 O2 + 2 L-Arginine + 4 H+ <=> 2 NO + 3 Oxidized-flavodoxins + 4 H2O + 2 Citrulline in the cytosol. rxn40643_c (EC 1.14.14.47), no gene assigned.
- NADH + 2 O2 + 2 NO => NAD + H+ + 2 Nitrate in the cytosol. nitric oxide, NAD(P)H2:oxygen oxidoreductase (EC 1.14.12.17), no gene assigned.
- 3 Nitrite <=> H2O + H+ + Nitrate + 2 NO in the cytosol. Nitrite:Nitrite Oxidoreductase (EC 1.7.6.1), no gene assigned.
- H2O [extracellular] + ATP [cytosol] + 2 K+ [extracellular] + 3 Na+ [extracellular] <=> 2 K+ [cytosol] + ADP [cytosol] + Phosphate [cytosol] + H+ [cytosol] + 3 Na+ [cytosol]. Sodium Pump (EC 3.6.3.9, 7.2.2.l), no gene assigned.
- 5-10-Methylenetetrahydrofolate + FADH2 <=> FAD + 5-Methyltetrahydrofolate in the cytosol. Methylenetetrahydrofolate Reductase 1 (Mthfr1) (EC 1.5.1.20, 1.7.99.5), no gene assigned.
- H2O + 5-Methyltetrahydrofolate => 4 H+ + 10-Formyltetrahydrofolate in the cytosol. Methenyltetrahydrofolate cyclohydrolase (EC 3.5.4.9), no gene assigned.
- Benzoate + NADH + O2 => Catechol + NAD + CO2 in the cytosol. Benzoate,NADH:oxygen oxidoreductase (1,2-hydroxylating, (EC 1.14.12.10), no gene assigned.
- 1,2-Diacyl-sn-glycerol dihexadecanoyl + ATP <=> ADP + 1,2-dihexadecanoyl-sn-glycerol 3-phosphate in the cytosol. diacylglycerol kinase (n-C16:0) (EC 2.7.1.107), no gene assigned.
- CDP-1,2-dihexadecanoylglycerol + H2O <=> CMP + H+ + 1,2-dihexadecanoyl-sn-glycerol 3-phosphate in the cytosol. CDP-Diacylglycerol pyrophostatase (n-C16:0) (EC 3.6.1.26), no gene assigned.
- dATP + 0.5 dCTP + TTP + 0.5 dGTP + 4 ATP + H2O => DNA replication + 4 ADP + 4 Phosphate + PPi in the cytosol. DNA replication, no gene assigned.
- 1,2-Diacyl-sn-glycerol ditetradecanoyl + UDP-glucose <=> UDP + Monoglucosyl-1,2 dimyristoylglycerol in the cytosol. myristoyl-UDP-glucosyltransferase (monoglucosyl), no gene assigned.
- UDP-glucose + Monoglucosyl-1,2 dimyristoylglycerol <=> UDP + Diglucosyl-1,2 dimyristoylglycerol in the cytosol. myristoyl-UDP-glucosyltransferase (diglucosyl), no gene assigned.
- UDP-glucose + 1,2-Diacyl-sn-glycerol dihexadecanoyl <=> UDP + Monoglucosyl-1,2 dipalmitoylglycerol in the cytosol. palmitoyl-UDP-glucosyltransferase (monoglucosyl), no gene assigned.
- UDP-glucose + Monoglucosyl-1,2 dipalmitoylglycerol <=> UDP + Diglucosyl-1,2 dipalmitoylglycerol in the cytosol. palmitoyl-UDP-glucosyltransferase (diglucosyl), no gene assigned.
- 0.5 CTP + 0.5 UTP + 2 ATP + 0.5 GTP + H2O => RNA transcription + 2 ADP + 2 Phosphate + PPi in the cytosol. RNA transcription, no gene assigned.
- O2 + 2 Nitrite => 2 H+ + 2 Nitrate in the cytosol. nitrite oxidase, no gene assigned.
- NADH-P-OR-NOP + O2 + 2 H+ + ABEE <=> p-Aminophenol + NAD(P)+ + H2O + CO2 in the cytosol. 4-Aminobenzoate Hydroxylase (EC 1.14.13.27), no gene assigned.
- tetrahydrodipicolinate + NAD(P)+ <=> Dihydrodipicolinate + H+ + NADH-P-OR-NOP in the cytosol. Dihydrodipicolinate Reductase (EC 1.3.1.26), no gene assigned.
- cardiolipin tetraoctadecanoyl + H2O <=> 1,2-dioctadecanoyl-sn-glycerol 3-phosphate + Phosphatidylglycerol dioctadecanoyl in the cytosol. cardiolipin hydrolase (periplasm, n-C18:0), no gene assigned.
- 2 Phosphatidylglycerol dioctadecanoyl <=> Glycerol + cardiolipin tetraoctadecanoyl in the cytosol. cardiolipin synthase (periplasmic, n-C18:0), no gene assigned.